Generic genome-scale metabolic model of Homo sapiens (saracardoso/Metabolic_Models): Dietary fiber binding
Organism: Homo sapiens
12 reactions.

1. Binding of Betaglucans with Glycocholate
   glycocholate + Beta-Glucans → Beta Glucan-Glycocholate Complex  (extracellular)
   Evidence: PMID 17251929

2. Binding of Betaglucans with Taurocholate
   taurocholate + Beta-Glucans → Beta Glucan-Taurocholic Acid Complex  (extracellular)
   Evidence: PMID 17251929

3. Binding of Betaglucans with Taurodeoxycholate
   Beta-Glucans + taurodeoxycholate → Beta Glucan-Taurodeoxycholic Acid Complex  (extracellular)
   Evidence: PMID 17251929

4. Binding of Guar Gums with Deoxyxholic Acid
   3alpha,12alpha-dihydroxy-5beta-cholanate + Gums → Guar Gum-Deoxyxholic Acid Complex  (extracellular)
   Evidence: PMID 21611850, 7825524

5. Binding of Guar Gums with Glycocholate
   glycocholate + Gums → Guar Gum-Glycocholate Complex  (extracellular)
   Evidence: PMID 21611850, 7825524

6. Binding of Guar Gums with Taurocholate
   taurocholate + Gums → Guar Gum-Taurocholic Acid Complex  (extracellular)
   Evidence: PMID 21611850, 7825524

7. Binding of Pectins with Deoxycholic Acid
   H+ + 3alpha,12alpha-dihydroxy-5beta-cholanate + Pectin → Pectin-Deoxycholic Acid Complex  (extracellular)
   Evidence: PMID 16925468, 12537466, 9808647

8. Binding of Pectins with Glycocholate
   glycocholate + H+ + Pectin → Pectin-Glycocholate Complex  (extracellular)
   Evidence: PMID 16925468, 12537466, 9808647

9. Binding of Pectins with Taurocholate
   H+ + taurocholate + Pectin → Pectin-Taurocholic Acid Complex  (extracellular)
   Evidence: PMID 16925468, 12537466, 9808647

10. Binding of Psyllium with Glycocholate
   glycocholate + Psyllium → Psillium-Glycocholic Acid Complex  (extracellular)

11. Binding of Psyllium with Taurocholate
   taurocholate + Psyllium → Psyllium-Taurocholic Acid Complex  (extracellular)

12. Binding of Psyllium with Taurodeoxycholate
   taurodeoxycholate + Psyllium → Psyllium-Taurodeoxycholic Acid Complex  (extracellular)